One subsystem of 574093.3 (emmamglass/PATHGENN), a genome-scale metabolic model of Streptococcus pneumoniae AP200: 3 reactions and 5 genes.
The model file names no subsystems; reactions are grouped by the subsystem or pathway that their identifiers have in BiGG, VMH, KEGG or MetaCyc, so a group may be only a fragment of its pathway.
Identifiers like fbt:D770_25305 are KEGG genes, often of other species, which seem to stand in for this genome's matching genes.

reaction | equation | compartment | EC | gene rule | PMID
Indole Acetamide Hydrolase | Indole-3-acetamide + H2O -> Indoleacetate + NH3 | cytosol | 3.5.1.4 | fbt:D770_25305 or vei:Veis_0353 or lagg:B0E33_10030 | -
Acetyl-CoA:aralkylamine N-acetyltransferase | Serotonin + Acetyl-CoA -> N-Acetylserotonin + CoA + H+ | cytosol | 2.3.1.87 | sff:FOB90_08355 | -
2-Aminomuconate Aminohydrolase | o-Aminomuconate + H2O -> NH3 + 4-Oxalocrotonate | cytosol | 3.5.99.5 | mmai:sS8_3505 | -

Subsystem: Tryptophan metabolism